One subsystem of 2173.0 (lanl/friendlyNets), a genome-scale metabolic model of Methanobrevibacter smithii: 11 reactions and 4 genes.
The model file names no subsystems; reactions are grouped by the subsystem or pathway that their identifiers have in BiGG, VMH, KEGG or MetaCyc, so a group may be only a fragment of its pathway.

- 2 NADPH + 2 H+ + HMG-CoA -> Mevalonic acid + 2 NADP + CoA in the cytosol. (R)-Mevalonate:NADP+ oxidoreductase (CoA acylating) (EC 1.1.1.34), encoded by BDF81840.1.
- ATP + Mevalonic acid -> 5-phosphomevalonate + ADP + H+ in the cytosol. ATP:(R)-mevalonate 5-phosphotransferase (EC 2.7.1.36), encoded by BDF82332.1.
- ATP + H+ + Isopentenyl phosphate -> ADP + Isopentenyldiphosphate in the cytosol. isopentenyl phosphate kinase (EC 2.7.4.-, 2.7.4.26), no gene assigned.
- Isopentenyldiphosphate + Farnesyldiphosphate -> Geranylgeranyl diphosphate + PPi + H+ in the cytosol. trans,trans-Farnesyl-diphosphate:isopentenyl-diphosphate farnesyltranstransferase (EC 2.5.1.29), encoded by BDF82328.1.
- Isopentenyldiphosphate <-> DMAPP in the cytosol. Isopentenyl-diphosphate delta3-delta2-isomerase (EC 5.3.3.2), encoded by BDF82330.1.
- Isopentenyldiphosphate + DMAPP -> Geranyldiphosphate + PPi + H+ in the cytosol. Dimethylallyl-diphosphate:isopentenyl-diphosphate (EC 2.5.1.1), no gene assigned.
- Isopentenyldiphosphate + Geranyldiphosphate -> PPi + H+ + Farnesyldiphosphate in the cytosol. Geranyl-diphosphate:isopentenyl-diphosphate geranyltrans-transferase (EC 2.5.1.10), no gene assigned.
- 4 Isopentenyldiphosphate + Farnesyldiphosphate -> 4 PPi + 4 H+ + all-trans-Heptaprenyl diphosphate in the cytosol. (2E,6E)-farnesyl-diphosphate:isopentenyl-diphosphate farnesyltranstransferase (adding 4 isopentenyl units) (EC 2.5.1.30), no gene assigned.
- 7 Isopentenyldiphosphate + trans,trans,cis-Geranylgeranyl diphosphate -> 7 PPi + 7 H+ + Bactoprenyl diphosphate in the cytosol. (2E,6E)-farnesyl-diphosphate:isopentenyl-diphosphate cistransferase (adding 8 isopentenyl units) (EC 2.5.1.31), no gene assigned.
- Protein C-terminal S-farnesyl-L-cysteine methyl ester + S-Adenosyl-homocysteine -> Protein C-terminal S-farnesyl-L-cysteine + S-Adenosyl-L-methionine in the cytosol. S-Adenosyl-L-methionine:protein-C-terminal-S-farnesyl-L-cysteine O-methyltransferase (EC 2.1.1.100), no gene assigned.
- H+ + Methanol + Protein C-terminal S-farnesyl-L-cysteine -> H2O + Protein C-terminal S-farnesyl-L-cysteine methyl ester in the cytosol. prenylcycteine methylesterase (EC 3.1.1.-), no gene assigned.

Subsystem: Terpenoid backbone biosynthesis